1224745.3 (emmamglass/PATHGENN): Glycolysis / Gluconeogenesis
Organism: Clostridioides difficile BJ08
31 reactions and 67 genes.
The model file names no subsystems; reactions are grouped by the subsystem or pathway that their identifiers have in BiGG, VMH, KEGG or MetaCyc, so a group may be only a fragment of its pathway.
Gene identifiers with a prefix, such as tbz:BK011_03200, appear to be sequence matches in KEGG and can belong to other species.

1. Itp:Oxaloacetate Carboxy-Lyase (Adding Itp; Phosphoenolpyruvate-Forming) (rxn00519_c), EC 4.1.1.32
   Oxaloacetate + ITP → Phosphoenolpyruvate + IDP + CO2  (cytosol)
   Genes: tbz:BK011_03200

2. Gtp:Oxaloacetate Carboxy-Lyase (Adding Gtp;Phosphoenolpyruvate-Forming) (rxn00305_c), EC 4.1.1.32
   Oxaloacetate + GTP ⇌ CO2 + GDP + Phosphoenolpyruvate  (cytosol)
   Genes: tbz:BK011_03200

3. 14-3-2-protein (rxn37953_c), EC 4.2.1.11
   2-Phospho-D-glycerate ⇌ H2O + Phosphoenolpyruvate  (cytosol)
   Genes: cdf:CD630_31700

4. ATP:pyruvate 2-O-phosphotransferase (rxn35242_c), EC 2.7.1.40
   ADP + Phosphoenolpyruvate + H+ ⇌ ATP + Pyruvate  (cytosol)
   Genes: cdc:CD196_3170

5. pyruvate dehydrogenase E1 component alpha subunit (rxn31361_c), EC 1.2.4.1, 2.2.1.6, 4.1.1.1
   Pyruvate + TPP + H+ → CO2 + 2-Hydroxyethyl-ThPP  (cytosol)
   Genes: cdf:CD630_15660

6. pyruvate synthase (rxn35453_c), EC 1.2.7.-, 1.2.7.1
   CoA + Pyruvate + 2 Oxidizedferredoxin ⇌ CO2 + Acetyl-CoA + H+ + 2 Reducedferredoxin  (cytosol)
   Genes: cdf:CD630_01160 or pdc:CDIF630_02431 or pfu:PF1771 or cdf:CD630_01170 or pdc:CDIF630_02671 or pdc:CDIF630_02670 or cdf:CD630_26820 or cdf:CD630_21980

7. Acetate--Coa Ligase (Adp-Forming) (rxn31758_c), EC 6.2.1.13
   ATP + CoA + Acetate ⇌ ADP + Phosphate + Acetyl-CoA  (cytosol)
   Genes: tgg:A3K92_07265

8. (S)-Lactate:NAD+ oxidoreductase (rxn34240_c), EC 1.1.1.27
   NAD + L-Lactate ⇌ NADH + Pyruvate + H+  (cytosol)
   Genes: cdf:CD630_21640

9. ATP:alpha-D-glucose 6-phosphotransferase (rxn38359_c), EC 2.7.1.1, 2.7.1.2
   ALPHA-D-GLUCOSE + ATP ⇌ 6-O-phosphonato-alpha-D-glucopyranose + ADP + H+  (cytosol)
   Genes: myl:C3E77_01360 or mfla:GO485_10425 or cdf:CD630_24590 or bce:BC0441 or aqt:FN924_15425 or mtim:DIR46_18455 or pnr:AT302_01195 or upv:EJN92_03410 or plw:D5F53_09795 or tki:TKV_c10940

10. Protein-N(pai)-phosphohistidine:sugar N(pai)-phosphotransferase (rxn15363_c), EC 2.7.1.69
   Protein N-pros-phosphohistidine + ALPHA-D-GLUCOSE ⇌ Protein histidine + 6-O-phosphonato-alpha-D-glucopyranose  (cytosol)
   Genes: cdf:CD630_30270 or cdc:CD196_2357 or cdf:CD630_13360 or cdf:CD630_25100 or pdc:CDIF630_03341 or cdf:CD630_26670 or cdf:CD630_30300 or cdf:CD630_31030 or vta:B1055

11. Protein-N(pai)-phosphohistidine:sugar N(pai)-phosphotransferase (rxn06678_c), EC 2.7.1.69
   Salicin + Protein N-pros-phosphohistidine ⇌ Salicin-6P + Protein histidine  (cytosol)
   Genes: cdf:CD630_30270 or sod:Sant_P0089 or cdc:CD196_2357 or pdc:CDIF630_03341 or cdf:CD630_31030

12. Salicin 6-phosphate glucohydrolase (rxn03482_c), EC 3.2.1.86
   Salicin-6P + H2O ⇌ Saligenin + beta-D-Glucose 6-phosphate  (cytosol)
   Genes: cdf:CD630_31360 or cdf:CD630_31150 or cdc:CD196_2731 or cdc:CD196_2927 or cdf:CD630_30950 or cdf:CD630_08180 or cdf:CD630_31240 or cdc:CD196_0374 or pdc:CDIF630_03362

13. Arbutin 6-phosphate glucohydrolase (rxn03481_c), EC 3.2.1.86
   Arbutin-6P + H2O ⇌ Quinol + beta-D-Glucose 6-phosphate  (cytosol)
   Genes: cdf:CD630_31360 or cdf:CD630_31150 or cdc:CD196_2731 or cdc:CD196_2927 or cdf:CD630_30950 or cdf:CD630_08180 or cdf:CD630_31240 or cdc:CD196_0374 or pdc:CDIF630_03362

14. Glucokinase (rxn33404_c), EC 2.7.1.1, 2.7.1.2
   ATP + beta-D-Glucose ⇌ ADP + H+ + beta-D-Glucose 6-phosphate  (cytosol)
   Genes: myl:C3E77_01360 or mfla:GO485_10425 or cdf:CD630_24590 or bce:BC0441 or aqt:FN924_15425 or mtim:DIR46_18455 or pnr:AT302_01195 or upv:EJN92_03410 or plw:D5F53_09795 or tki:TKV_c10940

15. Glucose-6-Phosphate Isomerase (rxn34220_c), EC 5.1.3.15, 5.3.1.9
   D-glucose-6-phosphate ⇌ beta-D-Glucose 6-phosphate  (cytosol)
   Genes: cdf:CD630_32850

16. Glucose-6-Phosphate Isomerase (rxn33486_c), EC 5.3.1.9
   beta-D-Glucose 6-phosphate ⇌ D-fructose-6-phosphate  (cytosol)
   Genes: cdf:CD630_32850

17. Protein-N(pai)-phosphohistidine:sugar N(pai)-phosphotransferase (rxn06860_c), EC 2.7.1.69
   Ursin + Protein N-pros-phosphohistidine ⇌ Arbutin-6P + Protein histidine  (cytosol)
   Genes: cdf:CD630_30270 or sod:Sant_P0089 or cdc:CD196_2357 or pdc:CDIF630_03341 or cdf:CD630_31030

18. RXN-6182 (rxn38399_c), EC 5.3.1.9
   6-O-phosphonato-alpha-D-glucopyranose ⇌ 6-O-phosphonato-beta-D-fructofuranose  (cytosol)
   Genes: cdf:CD630_32850

19. 6-phosphofructokinase (rxn38004_c), EC 2.7.1.11
   ATP + 6-O-phosphonato-beta-D-fructofuranose ⇌ ADP + H+ + 1,6-di-O-phosphonato-beta-D-fructofuranose  (cytosol)
   Genes: cdf:CD630_31100 or cdf:CD630_33950 or pdc:CDIF630_03359

20. 1,6-Diphosphofructose aldolase (rxn38097_c), EC 4.1.2.13
   1,6-di-O-phosphonato-beta-D-fructofuranose ⇌ Glycerone-phosphate + Glyceraldehyde3-phosphate  (cytosol)
   Genes: cdf:CD630_31350 or cdc:CD196_0388

21. Triosephosphate Isomerase (rxn33035_c), EC 5.3.1.1
   Glyceraldehyde3-phosphate ⇌ Glycerone-phosphate  (cytosol)
   Genes: cdf:CD630_31720

22. 3-phosphoglyceraldehyde dehydrogenase (rxn38113_c), EC 1.2.1.12, 1.2.1.59
   NAD + Phosphate + Glyceraldehyde3-phosphate ⇌ NADH + H+ + 1,3-Bisphospho-D-glycerate  (cytosol)
   Genes: cdf:CD630_31740 or pdc:CDIF630_01964

23. 3-PGK (rxn38257_c), EC 2.7.2.3
   ATP + 3-Phosphoglycerate ⇌ 1,3-Bisphospho-D-glycerate + ADP  (cytosol)
   Genes: cdf:CD630_31730 or dsd:GD606_04755

24. D-glyceraldehyde 3-phosphate:NADP+ oxidoreductase (rxn00779_c), EC 1.2.1.9
   H2O + NADP + Glyceraldehyde3-phosphate ⇌ NADPH + 2 H+ + 3-Phosphoglycerate  (cytosol)
   Genes: cdc:CD196_0524

25. 2-Phospho-D-glycerate 2,3-phosphomutase (rxn35234_c), EC 5.4.2.1, 5.4.2.11, 5.4.2.12
   3-Phosphoglycerate ⇌ 2-Phospho-D-glycerate  (cytosol)
   Genes: cdf:CD630_31710

26. D-fructose 1,6-diphosphatase (rxn30665_c), EC 3.1.3.11
   H2O + 1,6-di-O-phosphonato-beta-D-fructofuranose ⇌ Phosphate + 6-O-phosphonato-beta-D-fructofuranose  (cytosol)
   Genes: cdf:CD630_11910

27. ALCOHOL-DEHYDROG-RXN (rxn38034_c), EC 1.1.1.1, 1.1.1.71
   Ethanol + NAD ⇌ NADH + H+ + Acetaldehyde  (cytosol)
   Genes: pdc:CDIF630_03291 or cdf:CD630_03340 or toc:Toce_0214 or pdc:CDIF630_03250

28. Aldehyde Dehydrogenase, Putative (Aldh) (rxn31362_c), EC 1.2.1.3, 1.2.1.5
   H2O + NAD + Acetaldehyde ⇌ NADH + Acetate + 2 H+  (cytosol)
   Genes: cdc:CD196_2070

29. Enzyme N6-(Dihydrolipoyl)Lysine:Nad+ Oxidoreductase; Dihydrolipoyl Dehydrogenase (rxn31329_c), EC 1.8.1.4
   Dihydrolipoamide-E + NAD ⇌ Enzyme N6-(lipoyl)lysine + NADH + H+  (cytosol)
   Genes: cdf:CD630_07230

30. Aldose 1-epimerase (rxn34185_c), EC 5.1.3.3
   D-Glucose ⇌ beta-D-Glucose  (cytosol)
   Genes: synp:Syn7502_02178

31. Phosphoglucomutase (rxn33867_c), EC 5.4.2.2, 5.4.2.5
   Glucose-1-phosphate ⇌ D-glucose-6-phosphate  (cytosol)
   Genes: cdf:CD630_27800 or cdf:CD630_15770 or salx:SALLE_v1c03860

Genes: cdf:CD630_15660, tbz:BK011_03200, cdf:CD630_01160, pdc:CDIF630_02431, pfu:PF1771, cdf:CD630_01170, pdc:CDIF630_02671, pdc:CDIF630_02670, cdf:CD630_26820, cdf:CD630_21980, cdf:CD630_31360, cdf:CD630_31150, cdc:CD196_2731, cdc:CD196_2927, cdf:CD630_30950, cdf:CD630_08180, cdf:CD630_31240, cdc:CD196_0374, pdc:CDIF630_03362, myl:C3E77_01360, mfla:GO485_10425, cdf:CD630_24590, bce:BC0441, aqt:FN924_15425, mtim:DIR46_18455, pnr:AT302_01195, upv:EJN92_03410, plw:D5F53_09795, tki:TKV_c10940, cdf:CD630_31720, cdf:CD630_30270, cdc:CD196_2357, cdf:CD630_13360, cdf:CD630_25100, pdc:CDIF630_03341, cdf:CD630_26670, cdf:CD630_30300, cdf:CD630_31030, vta:B1055, sod:Sant_P0089, cdc:CD196_2070, cdf:CD630_31100, cdf:CD630_33950, pdc:CDIF630_03359, cdf:CD630_31730, dsd:GD606_04755, pdc:CDIF630_03291, cdf:CD630_03340, toc:Toce_0214, pdc:CDIF630_03250, cdf:CD630_31350, cdc:CD196_0388, cdf:CD630_07230, synp:Syn7502_02178, cdf:CD630_32850, cdf:CD630_31700, tgg:A3K92_07265, cdf:CD630_31710, cdf:CD630_31740, pdc:CDIF630_01964, cdf:CD630_27800, cdf:CD630_15770, salx:SALLE_v1c03860, cdc:CD196_0524, cdf:CD630_21640, cdf:CD630_11910, cdc:CD196_3170